Glycerophospholipid metabolism in Bacillus thuringiensis MC28 (part 1 of 2)
Subsystem of AGORA2 Bacillus thuringiensis MC28, a genome-scale metabolic model of Bacillus thuringiensis MC28, version 2.01. It holds 192 reactions and 37 genes.

1. 14-methyl-hexa-decanoyl-ACP[acyl-carrier-protein] transferase (AIHPDCOATA), EC 2.3.1.180
   14-methyl-hexa-decanoyl-ACP + CoA ⇌ acyl carrier protein + fa12coa,Anteiso-C17:0 CoA Anteisoheptadecanoyl-CoA  (cytosol)
   Genes: MC28_RS15200 or MC28_RS30915
   MetaNetX MNXR53361

2. 2-methylbutanoyl-CoA[acyl-carrier-protein] transferase (2MBCOATA), EC 2.3.1.180
   2-methylbutanoyl-CoA(4-) + acyl carrier protein ⇌ 2-methylbutanoyl-ACP,2-methylbutyryl-ACP + CoA  (cytosol)
   Genes: MC28_RS30915 or MC28_RS15200
   MetaNetX MNXR53357

3. 12-methyl-tetra-decanoyl-ACP[acyl-carrier-protein] transferase (AIPDCOATA), EC 2.3.1.180
   12-methyl-tetra-decanoyl-ACP + CoA ⇌ acyl carrier protein + fa4coa,Anteiso-C15:0 CoA Anteisopentadecanoyl-CoA  (cytosol)
   Genes: MC28_RS15200 or MC28_RS30915
   MetaNetX MNXR53360

4. 2-methylpropionyl-CoA[acyl-carrier-protein] transferase (IBCOATA), EC 2.3.1.180
   acyl carrier protein + isobutyryl-CoA(4-) ⇌ 2-methylpropionyl-ACP,isobutyryl-ACP + CoA  (cytosol)
   Genes: MC28_RS30915 or MC28_RS15200
   MetaNetX MNXR53359

5. 14-methyl-pentadecanoyl-ACP[acyl-carrier-protein] transferase (IHDCOATA), EC 2.3.1.180
   14-methyl-pentadecanoyl-ACP + CoA ⇌ acyl carrier protein + fa6coa,Iso-C16:0 CoA Isohexadecanoyl-CoA  (cytosol)
   Genes: MC28_RS15200 or MC28_RS30915
   MetaNetX MNXR53365

6. 15-methyl-hexa-decanoyl-ACP[acyl-carrier-protein] transferase (IHPDCOATA), EC 2.3.1.180
   15-methyl-hexa-decanoyl-ACP + CoA ⇌ acyl carrier protein + fa11coa, Iso-C17:0 CoA Isoheptadecanoyl-CoA  (cytosol)
   Genes: MC28_RS15200 or MC28_RS30915
   MetaNetX MNXR53363

7. 13-methyl-tetra-decanoyl-ACP[acyl-carrier-protein] transferase (IPDCOATA), EC 2.3.1.180
   13-methyl-tetra-decanoyl-ACP + CoA ⇌ acyl carrier protein + fa3coa,Iso-C15:0 CoA Isopentadecanoyl-CoA  (cytosol)
   Genes: MC28_RS15200 or MC28_RS30915
   MetaNetX MNXR53362

8. 12-methyl-tridecanoyl-ACP[acyl-carrier-protein] transferase (ITDCOATA), EC 2.3.1.180
   12-methyl-tridecanoyl-ACP + CoA ⇌ acyl carrier protein + fa1coa,Iso-C14:0 CoA Isotetradecanoyl-CoA  (cytosol)
   Genes: MC28_RS30915 or MC28_RS15200
   MetaNetX MNXR53364

9. 3-methylbutanoyl-CoA[acyl-carrier-protein] transferase (IVCOATA), EC 2.3.1.180
   acyl carrier protein + Isovaleryl-CoA ⇌ 3-methylbutanoyl-ACP,isovaleryl-ACP + CoA  (cytosol)
   Genes: MC28_RS30915 or MC28_RS15200
   MetaNetX MNXR53358

10. hexadecanoyl-ACP[acyl-carrier-protein] transferase (PMTCOATA), EC 2.3.1.180
   CoA + Palmitoyl-ACP (n-C16:0ACP) ⇌ acyl carrier protein + Palmitoyl-CoA (n-C16:0CoA)  (cytosol)
   Genes: MC28_RS15200 or MC28_RS30915
   MetaNetX MNXR78083

11. stearyl-ACP[acyl-carrier-protein] transferase (STCOATA), EC 2.3.1.180
   CoA + Octadecanoyl-ACP (n-C18:0ACP) ⇌ acyl carrier protein + Stearoyl-CoA (n-C18:0CoA)  (cytosol)
   Genes: MC28_RS15200 or MC28_RS30915
   MetaNetX MNXR53368

12. tetradecanoyl-ACP[acyl-carrier-protein] transferase (TDCOATA), EC 2.3.1.180
   CoA + Myristoyl-ACP (n-C14:0ACP) ⇌ acyl carrier protein + Tetradecanoyl-CoA (n-C14:0CoA)  (cytosol)
   Genes: MC28_RS15200 or MC28_RS30915
   MetaNetX MNXR53366

13. myristoyl-1-acylglycerol-3-phosphate O-acyltransferase (ACOAAGPAT140), EC 2.3.1.51
   1-tetradecanoyl-sn-glycerol 3-phosphate + Tetradecanoyl-CoA (n-C14:0CoA) → CoA + 1,2-ditetradecanoyl-sn-glycerol 3-phosphate  (cytosol)
   Genes: MC28_RS07030
   MetaNetX MNXR94333

14. CDP-diacylglycerol synthetase (n-C14:0) (DASYN140), EC 2.7.7.41
   CTP + H+ + 1,2-ditetradecanoyl-sn-glycerol 3-phosphate → CDP-1,2-ditetradecanoylglycerol + Diphosphate  (cytosol)
   Genes: MC28_RS15050
   MetaNetX MNXR82152

15. Phosphatidylglycerol synthase (n-C14:0) (PGSA140), EC 2.7.8.5
   CDP-1,2-ditetradecanoylglycerol + Glycerol 3-phosphate → CMP + H+ + Phosphatidylglycerophosphate (ditetradecanoyl, n-C14:0)  (cytosol)
   Genes: MC28_RS14590
   MetaNetX MNXR69693

16. phosphatidylglycerol phosphate phosphatase (n-C14:0) (PGPP140), EC 3.1.3.27
   H2O + Phosphatidylglycerophosphate (ditetradecanoyl, n-C14:0) → Phosphatidylglycerol (ditetradecanoyl, n-C14:0) + phosphate  (cytosol)
   Genes: MC28_RS02610 or MC28_RS20040 or MC28_RS07335
   MetaNetX MNXR94243

17. myristoyl-cardiolipin synthase (CLPNS140), EC 2.7.8.-
   2 Phosphatidylglycerol (ditetradecanoyl, n-C14:0) ⇌ cardiolipin (tetratetradecanoyl, n-C14:0) + Glycerol  (cytosol)
   Genes: MC28_RS02090 or MC28_RS26915 or MC28_RS22680 or MC28_RS06255 or MC28_RS04920
   MetaNetX MNXR94338

18. palmitoyl-cardiolipin synthase (CLPNS160), EC 2.7.8.-
   2 Phosphatidylglycerol (dihexadecanoyl, n-C16:0) ⇌ cardiolipin (tetrahexadecanoyl, n-C16:0) + Glycerol  (cytosol)
   Genes: MC28_RS26915 or MC28_RS04920 or MC28_RS22680 or MC28_RS06255 or MC28_RS02090
   MetaNetX MNXR80553

19. stearoyl-cardiolipin synthase (CLPNS180), EC 2.7.8.-
   2 Phosphatidylglycerol (dioctadecanoyl, n-C18:0) ⇌ cardiolipin (tetraoctadecanoyl, n-C18:0) + Glycerol  (cytosol)
   Genes: MC28_RS22680 or MC28_RS06255 or MC28_RS04920 or MC28_RS26915 or MC28_RS02090
   MetaNetX MNXR80555

20. anteisopentadecanoyl-cardiolipin synthase (CLPNSAI15), EC 2.7.8.-
   2 Phosphatidylglycerol (12-methyl-tetradecanoyl, anteiso-C15) ⇌ cardiolipin (12-methyl-tetradecanoyl, anteiso-C15) + Glycerol  (cytosol)
   Genes: MC28_RS02090 or MC28_RS04920 or MC28_RS22680 or MC28_RS06255 or MC28_RS26915
   MetaNetX MNXR80560

21. anteisoheptadecanoyl-cardiolipin synthase (CLPNSAI17), EC 2.7.8.-
   2 Phosphatidylglycerol (14-methyl-hexadecanoyl, anteiso-C17) ⇌ cardiolipin (14-methyl-hexadecanoyl, anteiso-C17) + Glycerol  (cytosol)
   Genes: MC28_RS04920 or MC28_RS22680 or MC28_RS06255 or MC28_RS26915 or MC28_RS02090
   MetaNetX MNXR80557

22. isotetradecanoyl-cardiolipin synthase (CLPNSI14), EC 2.7.8.-
   2 Phosphatidylglycerol (12-methyltridecanoyl, iso-C14) ⇌ cardiolipin (12-methyl-tridecanoyl, iso-C14) + Glycerol  (cytosol)
   Genes: MC28_RS02090 or MC28_RS04920 or MC28_RS22680 or MC28_RS06255 or MC28_RS26915
   MetaNetX MNXR80558

23. isopentadecanoyl-cardiolipin synthase (CLPNSI15), EC 2.7.8.-
   2 Phosphatidylglycerol (13-methyltetradecanoyl, iso-C15) ⇌ cardiolipin (13-methyl-tetradecanoyl, iso-C15) + Glycerol  (cytosol)
   Genes: MC28_RS04920 or MC28_RS22680 or MC28_RS06255 or MC28_RS26915 or MC28_RS02090
   MetaNetX MNXR80559

24. isohexadecanoyl-cardiolipin synthase (CLPNSI16), EC 2.7.8.-
   2 Phosphatidylglycerol (14-methylpentadecanoyl, iso-C16) ⇌ cardiolipin (14-methyl-pentadecanoyl, iso-C16) + Glycerol  (cytosol)
   Genes: MC28_RS22680 or MC28_RS06255 or MC28_RS04920 or MC28_RS26915 or MC28_RS02090
   MetaNetX MNXR80561

25. isoheptadecanoyl-cardiolipin synthase (CLPNSI17), EC 2.7.8.-
   2 Phosphatidylglycerol (15-methyl-hexadecanoyl, iso-C17) ⇌ cardiolipin (15-methyl-hexadecanoyl, iso-C17) + Glycerol  (cytosol)
   Genes: MC28_RS02090 or MC28_RS26915 or MC28_RS04920 or MC28_RS22680 or MC28_RS06255
   MetaNetX MNXR80556

26. Glycerol dehydrogenase (GLYCDx), EC 1.1.1.6
   Glycerol + NAD+ → glycerone + H+ + NADH  (cytosol)
   Genes: MC28_RS30555
   MetaNetX MNXR69172

27. dihydroxyacetone kinase (DHAK), EC 2.7.1.29
   ATP + glycerone → ADP + Dihydroxyacetone phosphate + H+  (cytosol)
   Genes: MC28_RS33525
   MetaNetX MNXR1537

28. Alkaline Phosphatase (ALKP), EC 3.1.3.1
   Dihydroxyacetone phosphate + H2O → glycerone + phosphate  (cytosol)
   Genes: MC28_RS10810 or MC28_RS33205 or MC28_RS18020
   MetaNetX MNXR662

29. Glycerol-3-Phosphate Dehydrogenase (NAD) (G3PD1), EC 1.1.1.94
   Glycerol 3-phosphate + NAD+ ⇌ Dihydroxyacetone phosphate + H+ + NADH  (cytosol)
   Genes: MC28_RS03705
   MetaNetX MNXR2438

30. Glycerol Kinase (GLYK), EC 2.7.1.30
   ATP + Glycerol → ADP + Glycerol 3-phosphate + H+  (cytosol)
   Genes: MC28_RS01385
   Rhea 21647; KEGG R00847; MetaNetX MNXR100348

31. glycerol-3-phosphate acyltransferase (C12:0) (G3PAT120), EC 2.3.1.15
   Dodecanoyl-ACP (n-C12:0ACP) + Glycerol 3-phosphate → 1-acyl-sn-glycerol 3-phosphate(2-) + acyl carrier protein  (cytosol)
   Genes: MC28_RS15205 and MC28_RS13595
   MetaNetX MNXR55513

32. 1-tetradecanoyl-sn-glycerol 3-phosphate O-acyltransferase (n-C12:0) (AGPAT120), EC 2.3.1.51
   1-acyl-sn-glycerol 3-phosphate(2-) + Dodecanoyl-ACP (n-C12:0ACP) → acyl carrier protein + 1,2-didodecanoyl-sn-glycerol 3-phosphate  (cytosol)
   Genes: MC28_RS07030
   MetaNetX MNXR68311

33. CDP-diacylglycerol synthetase (n-C12:0) (DASYN120), EC 2.7.7.41
   CTP + H+ + 1,2-didodecanoyl-sn-glycerol 3-phosphate → CDP-1,2-didodecanoylglycerol + Diphosphate  (cytosol)
   Genes: MC28_RS15050
   MetaNetX MNXR68647

34. Phosphatidylglycerol synthase (n-C12:0) (PGSA120), EC 2.7.8.5
   CDP-1,2-didodecanoylglycerol + Glycerol 3-phosphate → CMP + H+ + Phosphatidylglycerophosphate (didodecanoyl, n-C12:0)  (cytosol)
   Genes: MC28_RS14590
   MetaNetX MNXR69692

35. phosphatidylglycerol phosphate phosphatase (n-C14:0) (PGPP120), EC 3.1.3.27
   H2O + Phosphatidylglycerophosphate (didodecanoyl, n-C12:0) → Phosphatidylglycerol (didodecanoyl, n-C12:0) + phosphate  (cytosol)
   Genes: MC28_RS20040 or MC28_RS07335 or MC28_RS02610
   MetaNetX MNXR69680

36. Phosphatidylserine syntase (n-C12:0) (PSSA120), EC 2.7.8.8
   CDP-1,2-didodecanoylglycerol + L-serine → CMP + H+ + phosphatidylserine (didodecanoyl, n-C12:0)  (cytosol)
   Genes: MC28_RS03275 or MC28_RS01090
   MetaNetX MNXR69812

37. Phosphatidylserine decarboxylase (n-C12:0) (PSD120), EC 4.1.1.65
   H+ + phosphatidylserine (didodecanoyl, n-C12:0) → CO2 + phosphatidylethanolamine (didodecanoyl, n-C12:0)  (cytosol)
   Genes: MC28_RS17980
   MetaNetX MNXR84034

38. Lysophospholipase L1 (2-acylglycerophosphotidate, n-C12:0) (LPLIPAL1A120), EC 3.1.1.5
   1-acyl-sn-glycerol 3-phosphate(2-) + H2O → laurate + Glycerol 3-phosphate + H+  (cytosol)
   Genes: MC28_RS05175 or MC28_RS20030
   MetaNetX MNXR3269

39. glycerol-3-phosphate acyltransferase (C14:0) (G3PAT140), EC 2.3.1.15
   Glycerol 3-phosphate + Myristoyl-ACP (n-C14:0ACP) → 1-tetradecanoyl-sn-glycerol 3-phosphate + acyl carrier protein  (cytosol)
   Genes: MC28_RS15205 and MC28_RS13595
   MetaNetX MNXR69065

40. 1-tetradecanoyl-sn-glycerol 3-phosphate O-acyltransferase (n-C14:0) (AGPAT140), EC 2.3.1.51
   1-tetradecanoyl-sn-glycerol 3-phosphate + Myristoyl-ACP (n-C14:0ACP) → acyl carrier protein + 1,2-ditetradecanoyl-sn-glycerol 3-phosphate  (cytosol)
   Genes: MC28_RS07030
   MetaNetX MNXR81582

41. Lysophospholipase L1 (2-acylglycerophosphotidate, n-C14:0) (LPLIPAL1A140), EC 3.1.1.5
   1-tetradecanoyl-sn-glycerol 3-phosphate + H2O → Glycerol 3-phosphate + H+ + tetradecanoate (n-C14:0)  (cytosol)
   Genes: MC28_RS20030 or MC28_RS05175
   MetaNetX MNXR3270

42. glycerol-3-phosphate acyltransferase (C14:1) (G3PAT141), EC 2.3.1.15
   Glycerol 3-phosphate + cis-tetradec-7-enoyl-[acyl-carrier protein] (n-C14:1) → 1-tetradec-7-enoyl-sn-glycerol 3-phosphate + acyl carrier protein  (cytosol)
   Genes: MC28_RS15205 and MC28_RS13595
   MetaNetX MNXR69066

43. 1-tetradec-7-enoyl-sn-glycerol 3-phosphate O-acyltransferase (n-C14:1) (AGPAT141), EC 2.3.1.51
   1-tetradec-7-enoyl-sn-glycerol 3-phosphate + cis-tetradec-7-enoyl-[acyl-carrier protein] (n-C14:1) → acyl carrier protein + 1,2-ditetradec-7-enoyl-sn-glycerol 3-phosphate  (cytosol)
   Genes: MC28_RS07030
   MetaNetX MNXR68313

44. CDP-diacylglycerol synthetase (n-C14:1) (DASYN141), EC 2.7.7.41
   CTP + H+ + 1,2-ditetradec-7-enoyl-sn-glycerol 3-phosphate → CDP-1,2-ditetradec-7-enoylglycerol + Diphosphate  (cytosol)
   Genes: MC28_RS15050
   MetaNetX MNXR68649

45. Phosphatidylglycerol synthase (n-C14:1) (PGSA141), EC 2.7.8.5
   CDP-1,2-ditetradec-7-enoylglycerol + Glycerol 3-phosphate → CMP + H+ + Phosphatidylglycerophosphate (ditetradec-7-enoyl, n-C14:1)  (cytosol)
   Genes: MC28_RS14590
   MetaNetX MNXR69694

46. phosphatidylglycerol phosphate phosphatase (n-C14:1) (PGPP141), EC 3.1.3.27
   H2O + Phosphatidylglycerophosphate (ditetradec-7-enoyl, n-C14:1) → Phosphatidylglycerol (ditetradec-7-enoyl, n-C14:1) + phosphate  (cytosol)
   Genes: MC28_RS07335 or MC28_RS20040 or MC28_RS02610
   MetaNetX MNXR94244

47. Phosphatidylserine syntase (n-C14:1) (PSSA141), EC 2.7.8.8
   CDP-1,2-ditetradec-7-enoylglycerol + L-serine → CMP + H+ + phosphatidylserine (ditetradec-7-enoyl, n-C14:1)  (cytosol)
   Genes: MC28_RS03275 or MC28_RS01090
   MetaNetX MNXR69814

48. Phosphatidylserine decarboxylase (n-C14:1) (PSD141), EC 4.1.1.65
   H+ + phosphatidylserine (ditetradec-7-enoyl, n-C14:1) → CO2 + phosphatidylethanolamine (ditetradec-7-enoyl, n-C14:1)  (cytosol)
   Genes: MC28_RS17980
   MetaNetX MNXR94266

49. Lysophospholipase L1 (2-acylglycerophosphotidate, n-C14:1) (LPLIPAL1A141), EC 3.1.1.5
   1-tetradec-7-enoyl-sn-glycerol 3-phosphate + H2O → Glycerol 3-phosphate + H+ + tetradecenoate (n-C14:1)  (cytosol)
   Genes: MC28_RS05175 or MC28_RS20030
   MetaNetX MNXR69333

50. glycerol-3-phosphate acyltransferase (C16:0) (G3PAT160), EC 2.3.1.15
   Glycerol 3-phosphate + Palmitoyl-ACP (n-C16:0ACP) → 1-hexadecanoyl-sn-glycerol 3-phosphate + acyl carrier protein  (cytosol)
   Genes: MC28_RS15205 and MC28_RS13595
   MetaNetX MNXR69067

51. palmitoyl-1-acylglycerol-3-phosphate O-acyltransferase (ACOAAGPAT160), EC 2.3.1.51
   1-hexadecanoyl-sn-glycerol 3-phosphate + Palmitoyl-CoA (n-C16:0CoA) → CoA + 1,2-dihexadecanoyl-sn-glycerol 3-phosphate  (cytosol)
   Genes: MC28_RS07030
   MetaNetX MNXR94332

52. CDP-diacylglycerol synthetase (n-C16:0) (DASYN160), EC 2.7.7.41
   CTP + H+ + 1,2-dihexadecanoyl-sn-glycerol 3-phosphate → CDP-1,2-dihexadecanoylglycerol + Diphosphate  (cytosol)
   Genes: MC28_RS15050
   MetaNetX MNXR82153

53. Phosphatidylglycerol synthase (n-C16:0) (PGSA160), EC 2.7.8.5
   CDP-1,2-dihexadecanoylglycerol + Glycerol 3-phosphate → CMP + H+ + Phosphatidylglycerophosphate (dihexadecanoyl, n-C16:0)  (cytosol)
   Genes: MC28_RS14590
   MetaNetX MNXR69695

54. phosphatidylglycerol phosphate phosphatase (n-C16:0) (PGPP160), EC 3.1.3.27
   H2O + Phosphatidylglycerophosphate (dihexadecanoyl, n-C16:0) → Phosphatidylglycerol (dihexadecanoyl, n-C16:0) + phosphate  (cytosol)
   Genes: MC28_RS02610 or MC28_RS07335 or MC28_RS20040
   MetaNetX MNXR69683

55. Phosphatidylserine syntase (n-C16:0) (PSSA160), EC 2.7.8.8
   CDP-1,2-dihexadecanoylglycerol + L-serine → CMP + H+ + phosphatidylserine (dihexadecanoyl, n-C16:0)  (cytosol)
   Genes: MC28_RS03275 or MC28_RS01090
   MetaNetX MNXR69815

56. Phosphatidylserine decarboxylase (n-C16:0) (PSD160), EC 4.1.1.65
   H+ + phosphatidylserine (dihexadecanoyl, n-C16:0) → CO2 + phosphatidylethanolamine (dihexadecanoyl, n-C16:0)  (cytosol)
   Genes: MC28_RS17980
   MetaNetX MNXR69804

57. 1-hexadecanoyl-sn-glycerol 3-phosphate O-acyltransferase (n-C16:0) (AGPAT160), EC 2.3.1.51
   1-hexadecanoyl-sn-glycerol 3-phosphate + Palmitoyl-ACP (n-C16:0ACP) → acyl carrier protein + 1,2-dihexadecanoyl-sn-glycerol 3-phosphate  (cytosol)
   Genes: MC28_RS07030
   MetaNetX MNXR81583

58. Lysophospholipase L1 (2-acylglycerophosphotidate, n-C16:0) (LPLIPAL1A160), EC 3.1.1.5
   1-hexadecanoyl-sn-glycerol 3-phosphate + H2O → Glycerol 3-phosphate + H+ + Hexadecanoate (n-C16:0)  (cytosol)
   Genes: MC28_RS05175 or MC28_RS20030
   MetaNetX MNXR69334

59. glycerol-3-phosphate acyltransferase (C16:1) (G3PAT161), EC 2.3.1.15
   Glycerol 3-phosphate + cis-hexadec-9-enoyl-[acyl-carrier protein] (n-C16:1) → 1-hexadec-9-enoyl-sn-glycerol 3-phosphate + acyl carrier protein  (cytosol)
   Genes: MC28_RS13595 and MC28_RS15205
   MetaNetX MNXR82925

60. 1-hexadec-7-enoyl-sn-glycerol 3-phosphate O-acyltransferase (n-C16:1) (AGPAT161), EC 2.3.1.51
   1-hexadec-9-enoyl-sn-glycerol 3-phosphate + cis-hexadec-9-enoyl-[acyl-carrier protein] (n-C16:1) → acyl carrier protein + 1,2-dihexadec-9-enoyl-sn-glycerol 3-phosphate  (cytosol)
   Genes: MC28_RS07030
   MetaNetX MNXR81585

61. CDP-diacylglycerol synthetase (n-C16:1) (DASYN161), EC 2.7.7.41
   CTP + H+ + 1,2-dihexadec-9-enoyl-sn-glycerol 3-phosphate → CDP-1,2-dihexadec-9-enoylglycerol + Diphosphate  (cytosol)
   Genes: MC28_RS15050
   MetaNetX MNXR68652

62. Phosphatidylglycerol synthase (n-C16:1) (PGSA161), EC 2.7.8.5
   CDP-1,2-dihexadec-9-enoylglycerol + Glycerol 3-phosphate → CMP + H+ + Phosphatidylglycerophosphate (dihexadec-9-enoyl, n-C16:1)  (cytosol)
   Genes: MC28_RS14590
   MetaNetX MNXR69697

63. phosphatidylglycerol phosphate phosphatase (n-C16:1) (PGPP161), EC 3.1.3.27
   H2O + Phosphatidylglycerophosphate (dihexadec-9-enoyl, n-C16:1) → Phosphatidylglycerol (dihexadec-9-enoyl, n-C16:1) + phosphate  (cytosol)
   Genes: MC28_RS02610 or MC28_RS07335 or MC28_RS20040
   MetaNetX MNXR69685

64. Phosphatidylserine syntase (n-C16:1) (PSSA161), EC 2.7.8.8
   CDP-1,2-dihexadec-9-enoylglycerol + L-serine → CMP + H+ + phosphatidylserine (dihexadec-9-enoyl, n-C16:1)  (cytosol)
   Genes: MC28_RS03275 or MC28_RS01090
   MetaNetX MNXR69816

65. Phosphatidylserine decarboxylase (n-C16:1) (PSD161), EC 4.1.1.65
   H+ + phosphatidylserine (dihexadec-9-enoyl, n-C16:1) → CO2 + phosphatidylethanolamine (dihexadec-9enoyl, n-C16:1)  (cytosol)
   Genes: MC28_RS17980
   MetaNetX MNXR84036

66. Lysophospholipase L1 (2-acylglycerophosphotidate, n-C16:1) (LPLIPAL1A161), EC 3.1.1.5
   1-hexadec-9-enoyl-sn-glycerol 3-phosphate + H2O → Glycerol 3-phosphate + H+ + Hexadecenoate (n-C16:1)  (cytosol)
   Genes: MC28_RS05175 or MC28_RS20030
   MetaNetX MNXR80380

67. glycerol-3-phosphate acyltransferase (C18:0) (G3PAT180), EC 2.3.1.15
   Glycerol 3-phosphate + Octadecanoyl-ACP (n-C18:0ACP) → 1-octadecanoyl-sn-glycerol 3-phosphate + acyl carrier protein  (cytosol)
   Genes: MC28_RS15205 and MC28_RS13595
   MetaNetX MNXR82926

68. stearoyl-1-acylglycerol-3-phosphate O-acyltransferase (ACOAAGPAT180), EC 2.3.1.51
   1-octadecanoyl-sn-glycerol 3-phosphate + Stearoyl-CoA (n-C18:0CoA) → CoA + 1,2-dioctadecanoyl-sn-glycerol 3-phosphate  (cytosol)
   Genes: MC28_RS07030
   MetaNetX MNXR94334

69. CDP-diacylglycerol synthetase (n-C18:0) (DASYN180), EC 2.7.7.41
   CTP + H+ + 1,2-dioctadecanoyl-sn-glycerol 3-phosphate → CDP-1,2-dioctadecanoylglycerol + Diphosphate  (cytosol)
   Genes: MC28_RS15050
   MetaNetX MNXR82154

70. Phosphatidylglycerol synthase (n-C18:0) (PGSA180), EC 2.7.8.5
   CDP-1,2-dioctadecanoylglycerol + Glycerol 3-phosphate → CMP + H+ + Phosphatidylglycerophosphate (dioctadecanoyl, n-C18:0)  (cytosol)
   Genes: MC28_RS14590
   MetaNetX MNXR69698

71. phosphatidylglycerol phosphate phosphatase (n-C18:0) (PGPP180), EC 3.1.3.27
   H2O + Phosphatidylglycerophosphate (dioctadecanoyl, n-C18:0) → Phosphatidylglycerol (dioctadecanoyl, n-C18:0) + phosphate  (cytosol)
   Genes: MC28_RS02610 or MC28_RS07335 or MC28_RS20040
   MetaNetX MNXR69686

72. Phosphatidylserine syntase (n-C18:0) (PSSA180), EC 2.7.8.8
   CDP-1,2-dioctadecanoylglycerol + L-serine → CMP + H+ + phosphatidylserine (dioctadecanoyl, n-C18:0)  (cytosol)
   Genes: MC28_RS01090 or MC28_RS03275
   MetaNetX MNXR69817

73. Phosphatidylserine decarboxylase (n-C18:0) (PSD180), EC 4.1.1.65
   H+ + phosphatidylserine (dioctadecanoyl, n-C18:0) → CO2 + phosphatidylethanolamine (dioctadecanoyl, n-C18:0)  (cytosol)
   Genes: MC28_RS17980
   MetaNetX MNXR69806

74. 1-octadecanoyl-sn-glycerol 3-phosphate O-acyltransferase (n-C18:0) (AGPAT180), EC 2.3.1.51
   1-octadecanoyl-sn-glycerol 3-phosphate + Octadecanoyl-ACP (n-C18:0ACP) → acyl carrier protein + 1,2-dioctadecanoyl-sn-glycerol 3-phosphate  (cytosol)
   Genes: MC28_RS07030
   MetaNetX MNXR81586

75. Lysophospholipase L1 (2-acylglycerophosphotidate, n-C18:0) (LPLIPAL1A180), EC 3.1.1.5
   1-octadecanoyl-sn-glycerol 3-phosphate + H2O → Glycerol 3-phosphate + H+ + octadecanoate (n-C18:0)  (cytosol)
   Genes: MC28_RS20030 or MC28_RS05175
   MetaNetX MNXR69336

76. glycerol-3-phosphate acyltransferase (C18:1) (G3PAT181), EC 2.3.1.15
   Glycerol 3-phosphate + cis-octadec-11-enoyl-[acyl-carrier protein] (n-C18:1) → 1-octadec-11-enoyl-sn-glycerol 3-phosphate + acyl carrier protein  (cytosol)
   Genes: MC28_RS13595 and MC28_RS15205
   MetaNetX MNXR82928

77. 1-octadec-7-enoyl-sn-glycerol 3-phosphate O-acyltransferase (n-C18:1) (AGPAT181), EC 2.3.1.51
   1-octadec-11-enoyl-sn-glycerol 3-phosphate + cis-octadec-11-enoyl-[acyl-carrier protein] (n-C18:1) → acyl carrier protein + 1,2-dioctadec-11-enoyl-sn-glycerol 3-phosphate  (cytosol)
   Genes: MC28_RS07030
   MetaNetX MNXR81588

78. CDP-diacylglycerol synthetase (n-C18:1) (DASYN181), EC 2.7.7.41
   CTP + H+ + 1,2-dioctadec-11-enoyl-sn-glycerol 3-phosphate → CDP-1,2-dioctadec-11-enoylglycerol + Diphosphate  (cytosol)
   Genes: MC28_RS15050
   MetaNetX MNXR68654

79. Phosphatidylglycerol synthase (n-C18:1) (PGSA181), EC 2.7.8.5
   CDP-1,2-dioctadec-11-enoylglycerol + Glycerol 3-phosphate → CMP + H+ + Phosphatidylglycerophosphate (dioctadec-11-enoyl, n-C18:1)  (cytosol)
   Genes: MC28_RS14590
   MetaNetX MNXR69699

80. phosphatidylglycerol phosphate phosphatase (n-C18:1) (PGPP181), EC 3.1.3.27
   H2O + Phosphatidylglycerophosphate (dioctadec-11-enoyl, n-C18:1) → Phosphatidylglycerol (dioctadec-11-enoyl, n-C18:1) + phosphate  (cytosol)
   Genes: MC28_RS02610 or MC28_RS07335 or MC28_RS20040
   MetaNetX MNXR69687

81. Phosphatidylserine syntase (n-C18:1) (PSSA181), EC 2.7.8.8
   CDP-1,2-dioctadec-11-enoylglycerol + L-serine → CMP + H+ + phosphatidylserine (dioctadec-11-enoyl, n-C18:1)  (cytosol)
   Genes: MC28_RS01090 or MC28_RS03275
   MetaNetX MNXR69818

82. Phosphatidylserine decarboxylase (n-C18:1) (PSD181), EC 4.1.1.65
   H+ + phosphatidylserine (dioctadec-11-enoyl, n-C18:1) → CO2 + phosphatidylethanolamine (dioctadec-11-enoyl, n-C18:1)  (cytosol)
   Genes: MC28_RS17980
   MetaNetX MNXR69807

83. Lysophospholipase L1 (2-acylglycerophosphotidate, n-C18:1) (LPLIPAL1A181), EC 3.1.1.5
   1-octadec-11-enoyl-sn-glycerol 3-phosphate + H2O → Glycerol 3-phosphate + H+ + octadecenoate (n-C18:1)  (cytosol)
   Genes: MC28_RS05175 or MC28_RS20030
   MetaNetX MNXR69337

84. anteisopentadecanoyl-glycerol-3-phosphate O-acyltransferase (G3PATAI15), EC 2.3.1.15
   fa4coa,Anteiso-C15:0 CoA Anteisopentadecanoyl-CoA + Glycerol 3-phosphate + H+ → 1-anteisopentadecanoyl-sn-glycerol 3-phosphate (12-methyl-tetradecanoyl, anteiso-C15) + CoA  (cytosol)
   Genes: MC28_RS13595 and MC28_RS15205
   MetaNetX MNXR28666

85. anteisopentadecanoyl-1-acylglycerol-3-phosphate O-acyltransferase (ACOAAGPATAI15), EC 2.3.1.51
   1-anteisopentadecanoyl-sn-glycerol 3-phosphate (12-methyl-tetradecanoyl, anteiso-C15) + fa4coa,Anteiso-C15:0 CoA Anteisopentadecanoyl-CoA → CoA + H+ + 1,2-dianteisopentadecanoyl-sn-glycerol 3-phosphate (12-methyl-tetradecanoyl, anteiso-C15)  (cytosol)
   Genes: MC28_RS07030
   MetaNetX MNXR28675

86. anteisopentadecanoyl-phosphatidate cytidylyltransferase (DASYNAI15), EC 2.7.7.41
   CTP + H+ + 1,2-dianteisopentadecanoyl-sn-glycerol 3-phosphate (12-methyl-tetradecanoyl, anteiso-C15) → CDP-1,2-dianteisopentadecanoylglycerol (12-methyl-tetradecanoyl, anteiso-C15) + Diphosphate  (cytosol)
   Genes: MC28_RS15050
   MetaNetX MNXR80505

87. anteisopentadecanoyl-CDPdiacylglycerolsn-glycerol-3-phosphate 3-phosphatidyltransferase (PGSAAI15), EC 2.7.8.5
   CDP-1,2-dianteisopentadecanoylglycerol (12-methyl-tetradecanoyl, anteiso-C15) + Glycerol 3-phosphate → CMP + H+ + Phosphatidylglycerophosphate (12-methyl-tetradecanoyl, anteiso-C15)  (cytosol)
   Genes: MC28_RS14590
   MetaNetX MNXR28720

88. anteisopentadecanoyl-Phosphatidylglycerophosphate phosphohydrolase (PGPPAI15), EC 3.1.3.27
   H2O + Phosphatidylglycerophosphate (12-methyl-tetradecanoyl, anteiso-C15) → Phosphatidylglycerol (12-methyl-tetradecanoyl, anteiso-C15) + phosphate  (cytosol)
   Genes: MC28_RS02610 or MC28_RS07335 or MC28_RS20040
   MetaNetX MNXR28726

89. anteisopentadecanoyl-CDPdiacylglycerol-serine O-phosphatidyltransferase (PSSAAI15), EC 2.7.8.8
   CDP-1,2-dianteisopentadecanoylglycerol (12-methyl-tetradecanoyl, anteiso-C15) + L-serine → CMP + H+ + Phosphatidylserine (12-methyl-tetradecanoyl, anteiso-C15)  (cytosol)
   Genes: MC28_RS03275 or MC28_RS01090
   MetaNetX MNXR28687

90. anteisopentadecanoyl-phosphatidylserine decarboxylase (PSDAI15), EC 4.1.1.65
   H+ + Phosphatidylserine (12-methyl-tetradecanoyl, anteiso-C15) → CO2 + Phosphatidylethanolamine (12-methyl-tetradecanoyl, anteiso-C15)  (cytosol)
   Genes: MC28_RS17980
   MetaNetX MNXR28693

91. anteisoheptadecanoyl-glycerol-3-phosphate O-acyltransferase (G3PATAI17), EC 2.3.1.15
   fa12coa,Anteiso-C17:0 CoA Anteisoheptadecanoyl-CoA + Glycerol 3-phosphate → 1-anteisoheptadecanoyl-sn-glycerol 3-phosphate (14-methyl-hexadecanoyl, anteiso-C17) + CoA  (cytosol)
   Genes: MC28_RS15205 and MC28_RS13595
   MetaNetX MNXR28663

92. anteisoheptadecanoyl-1-acylglycerol-3-phosphate O-acyltransferase (ACOAAGPATAI17), EC 2.3.1.51
   1-anteisoheptadecanoyl-sn-glycerol 3-phosphate (14-methyl-hexadecanoyl, anteiso-C17) + fa12coa,Anteiso-C17:0 CoA Anteisoheptadecanoyl-CoA → CoA + 1,2-dianteisoheptadecanoyl-sn-glycerol 3-phosphate (14-methyl-hexadecanoyl, anteiso-C17)  (cytosol)
   Genes: MC28_RS07030
   MetaNetX MNXR28671

93. anteisoheptadecanoyl-phosphatidate cytidylyltransferase (DASYNAI17), EC 2.7.7.41
   CTP + H+ + 1,2-dianteisoheptadecanoyl-sn-glycerol 3-phosphate (14-methyl-hexadecanoyl, anteiso-C17) → CDP-1,2-dianteisoheptadecanoylglycerol (14-methyl-hexadecanoyl, anteiso-C17) + Diphosphate  (cytosol)
   Genes: MC28_RS15050
   MetaNetX MNXR80502

94. anteisoheptadecanoyl-CDPdiacylglycerolsn-glycerol-3-phosphate 3-phosphatidyltransferase (PGSAAI17), EC 2.7.8.5
   CDP-1,2-dianteisoheptadecanoylglycerol (14-methyl-hexadecanoyl, anteiso-C17) + Glycerol 3-phosphate → CMP + H+ + Phosphatidylglycerophosphate (14-methyl-hexadecanoyl, anteiso-C17)  (cytosol)
   Genes: MC28_RS14590
   MetaNetX MNXR28717

95. anteisoheptadecanoyl-Phosphatidylglycerophosphate phosphohydrolase (PGPPAI17), EC 3.1.3.27
   H2O + Phosphatidylglycerophosphate (14-methyl-hexadecanoyl, anteiso-C17) → Phosphatidylglycerol (14-methyl-hexadecanoyl, anteiso-C17) + phosphate  (cytosol)
   Genes: MC28_RS02610 or MC28_RS20040 or MC28_RS07335
   MetaNetX MNXR28723

96. anteisoheptadecanoyl-CDPdiacylglycerol-serine O-phosphatidyltransferase (PSSAAI17), EC 2.7.8.8
   CDP-1,2-dianteisoheptadecanoylglycerol (14-methyl-hexadecanoyl, anteiso-C17) + L-serine → CMP + H+ + Phosphatidylserine (14-methyl-hexadecanoyl, anteiso-C17)  (cytosol)
   Genes: MC28_RS01090 or MC28_RS03275
   MetaNetX MNXR28684

97. anteisoheptadecanoyl-phosphatidylserine decarboxylase (PSDAI17), EC 4.1.1.65
   H+ + Phosphatidylserine (14-methyl-hexadecanoyl, anteiso-C17) → CO2 + Phosphatidylethanolamine (14-methyl-hexadecanoyl, anteiso-C17)  (cytosol)
   Genes: MC28_RS17980
   MetaNetX MNXR28690

98. anteisoheptadecanoyl-phosphatidic acid phosphatase (PAAI17P), EC 3.1.3.4
   H2O + 1,2-dianteisoheptadecanoyl-sn-glycerol 3-phosphate (14-methyl-hexadecanoyl, anteiso-C17) → 1,2-Dianteisoheptadecanoyl-sn-glycerol + phosphate  (cytosol)
   MetaNetX MNXR28696